One subsystem of Generated by homology with MetaCyc database (JunGeng/Microbiota-D3), a genome-scale metabolic model of Bacteroides thetaiotaomicron: 4 reactions and 8 genes.

1. glucose-1-phosphate thymidylyltransferase;dTDP-glucose pyrophosphorylase, EC 2.7.7.24
   alpha-D-glucopyranose 1-phosphate + H+ + dTTP -> dTDP-alpha-D-glucose + diphosphate  (system)
   Genes: NP_809376.1 or NP_810930.1

2. dTDP-glucose 4,6-dehydratase;dTDP-D-glucose 4,6-dehydratase;dTDP-glucose-4,6-dehydratase, EC 4.2.1.46
   dTDP-alpha-D-glucose -> dTDP-4-dehydro-6-deoxy-alpha-D-glucopyranose + H2O  (system)
   Genes: NP_809379.1 or NP_810929.1

3. dTDP-4-dehydro-6-deoxy-alpha-D-glucose 3,5-epimerase;dTDP-4-dehydrorhamnose 3,5-epimerase;dTDP-4-keto-6-deoxyglucose 3,5-epimerase;dTDP-4-dehydro-6-deoxy-glucose-3,5-epimerase;dTDP-alpha-L-rhamnose synthase, EC 5.1.3.13
   dTDP-4-dehydro-6-deoxy-alpha-D-glucopyranose -> dTDP-4-dehydro-beta-L-rhamnose  (system)
   Genes: NP_809377.1 or NP_809741.1 or NP_810251.1

4. dTDP-4-dehydrorhamnose reductase;dTDP-alpha-L-rhamnose synthase, EC 1.1.1.133
   dTDP-beta-L-rhamnose + NADP+ <-> dTDP-4-dehydro-beta-L-rhamnose + NADPH + H+  (system)
   Genes: NP_809638.1

Genes: NP_809376.1, NP_810930.1, NP_809379.1, NP_810929.1, NP_809638.1, NP_809377.1, NP_809741.1, NP_810251.1

Subsystem: dTDP-L-rhamnose biosynthesis